Vitamin B6 metabolism in Staphylococcus epidermidis NIHLM053
Subsystem of AGORA2 Staphylococcus epidermidis NIHLM053, a genome-scale metabolic model of Staphylococcus epidermidis NIHLM053, version 2.01. It holds 7 reactions and 10 genes.

1. 4-Hydroxy-L-threonine synthase (4HTHRS), EC 4.2.3.1
   H2O + O-Phospho-4-hydroxy-L-threonine -> 4-Hydroxy-L-threonine + phosphate  (cytosol)
   Genes: WP_002446349.1 or HMPREF9988_RS09155
   MetaNetX MNXR239

2. Erythrose 4-phosphate dehydrogenase (E4PD), EC 1.2.1.72
   D-Erythrose 4-phosphate + H2O + NAD+ <-> 4-Phospho-D-erythronate + 2 H+ + NADH  (cytosol)
   Genes: 979206.3.1214.peg
   MetaNetX MNXR1822

3. Erythronate 4-phosphate (4per) dehydrogenase (PERD), EC 1.1.1.290
   4-Phospho-D-erythronate + NAD+ <-> H+ + NADH + 2-Oxo-3-hydroxy-4-phosphobutanoate  (cytosol)
   Genes: 979206.3.1118_4.peg or 979206.3.1918_4.peg
   MetaNetX MNXR4160

4. Pyridoxine biosynthesis glutamine amidotransferase (PLPS), EC 2.4.2.-
   Glyceraldehyde 3-phosphate + L-glutamine + D-ribulose 5-phosphate(2-) -> L-glutamate + 3 H2O + H+ + phosphate + Pyridoxal 5-phosphate  (cytosol)
   Genes: HMPREF9988_RS02385 or HMPREF9988_RS02390
   MetaNetX MNXR79873

5. Pyridoxamine Kinase (PYDAMK), EC 2.7.1.35
   ATP + Pyridoxamine -> ADP + H+ + Pyridoxamine 5-phosphate  (cytosol)
   Genes: WP_002475747.1 or HMPREF9988_RS09160
   Rhea 25107; KEGG R02493; MetaNetX MNXR103357

6. Pyridoxal Kinase (PYDXK), EC 2.7.1.35
   ATP + Pyridoxal -> ADP + H+ + Pyridoxal 5-phosphate  (cytosol)
   Genes: 979206.3.391_12.peg
   Rhea 10227; KEGG R00174; MetaNetX MNXR103361

7. Pyridoxine Kinase (PYDXNK), EC 2.7.1.35
   ATP + Pyridoxine -> ADP + H+ + Pyridoxine 5-phosphate  (cytosol)
   Genes: WP_002475747.1 or HMPREF9988_RS09160
   Rhea 25111; KEGG R01909; MetaNetX MNXR103362